Metabolic pathways - Staphylococcus aureus USA300-ISMMS1 (MRSA) (part 1 of 6)
KEGG pathway saui01100
Organism: Staphylococcus aureus USA300-ISMMS1 (MRSA) (Prokaryotes > Bacteria > Bacilli > Staphylococcus)
Genes are placed on KEGG's reference pathway by orthology. The organism may not use every step.
Class: Pathway map

[Fatty acid biosynthesis, elongation (module M00083, complete in this genome)]
1) Acetyl-[acyl-carrier protein] + Malonyl-[acyl-carrier protein] <=> Acetoacetyl-[acp]. Acetyl-[acyl-carrier protein] + Malonyl-[acyl-carrier protein] <=> Acetoacetyl-[acp] + CO2 + Acyl-carrier protein (R04355, EC 2.3.1.179). Catalysed by 3-oxoacyl-[acyl-carrier-protein] synthase II: AZ30_04675.
2) Acetoacetyl-[acp] <=> (3R)-3-Hydroxybutanoyl-[acyl-carrier protein]. (3R)-3-Hydroxybutanoyl-[acyl-carrier protein] + NADP+ <=> Acetoacetyl-[acp] + NADPH + H+ (R04533, EC 1.1.1.100). Catalysed by 3-oxoacyl-[acyl-carrier protein] reductase: AZ30_05915, AZ30_06165.
3) (3R)-3-Hydroxybutanoyl-[acyl-carrier protein] <=> But-2-enoyl-[acyl-carrier protein]. (3R)-3-Hydroxybutanoyl-[acyl-carrier protein] <=> But-2-enoyl-[acyl-carrier protein] + H2O (R04428, EC 4.2.1.59). Catalysed by 3-hydroxyacyl-[acyl-carrier-protein] dehydratase: AZ30_11090.
4) But-2-enoyl-[acyl-carrier protein] <=> Butyryl-[acp]. Butyryl-[acp] + NAD+ <=> But-2-enoyl-[acyl-carrier protein] + NADH + H+ (R04429, EC 1.3.1.9). Catalysed by enoyl-[acyl-carrier protein] reductase I: AZ30_04805. Alternatively: Butyryl-[acp] + NADP+ <=> But-2-enoyl-[acyl-carrier protein] + NADPH + H+ (R04430, EC 1.3.1.10). Catalysed by enoyl-[acyl-carrier protein] reductase I: AZ30_04805.
5) Butyryl-[acp] + Malonyl-[acyl-carrier protein] <=> 3-Oxohexanoyl-[acp]. Butyryl-[acp] + Malonyl-[acyl-carrier protein] <=> 3-Oxohexanoyl-[acp] + CO2 + Acyl-carrier protein (R04952, EC 2.3.1.179). Catalysed by 3-oxoacyl-[acyl-carrier-protein] synthase II: AZ30_04675.
6) 3-Oxohexanoyl-[acp] <=> (3R)-3-Hydroxyhexanoyl-[acyl-carrier protein]. (3R)-3-Hydroxyhexanoyl-[acyl-carrier protein] + NADP+ <=> 3-Oxohexanoyl-[acp] + NADPH + H+ (R04953, EC 1.1.1.100). Catalysed by 3-oxoacyl-[acyl-carrier protein] reductase: AZ30_05915, AZ30_06165.
7) (3R)-3-Hydroxyhexanoyl-[acyl-carrier protein] <=> trans-Hex-2-enoyl-[acp]. (3R)-3-Hydroxyhexanoyl-[acyl-carrier protein] <=> trans-Hex-2-enoyl-[acp] + H2O (R04954, EC 4.2.1.59). Catalysed by 3-hydroxyacyl-[acyl-carrier-protein] dehydratase: AZ30_11090.
8) trans-Hex-2-enoyl-[acp] <=> Hexanoyl-[acp]. Hexanoyl-[acp] + NAD+ <=> trans-Hex-2-enoyl-[acp] + NADH + H+ (R04955, EC 1.3.1.9). Catalysed by enoyl-[acyl-carrier protein] reductase I: AZ30_04805. Alternatively: Hexanoyl-[acp] + NADP+ <=> trans-Hex-2-enoyl-[acp] + NADPH + H+ (R04956, EC 1.3.1.10). Catalysed by enoyl-[acyl-carrier protein] reductase I: AZ30_04805.
9) Hexanoyl-[acp] + Malonyl-[acyl-carrier protein] <=> 3-Oxooctanoyl-[acp]. Hexanoyl-[acp] + Malonyl-[acyl-carrier protein] <=> 3-Oxooctanoyl-[acp] + CO2 + Acyl-carrier protein (R04957, EC 2.3.1.179). Catalysed by 3-oxoacyl-[acyl-carrier-protein] synthase II: AZ30_04675.
10) 3-Oxooctanoyl-[acp] <=> (3R)-3-Hydroxyoctanoyl-[acyl-carrier protein]. (3R)-3-Hydroxyoctanoyl-[acyl-carrier protein] + NADP+ <=> 3-Oxooctanoyl-[acp] + NADPH + H+ (R04536, EC 1.1.1.100). Catalysed by 3-oxoacyl-[acyl-carrier protein] reductase: AZ30_05915, AZ30_06165.
11) (3R)-3-Hydroxyoctanoyl-[acyl-carrier protein] <=> trans-Oct-2-enoyl-[acp]. (3R)-3-Hydroxyoctanoyl-[acyl-carrier protein] <=> trans-Oct-2-enoyl-[acp] + H2O (R04537, EC 4.2.1.59). Catalysed by 3-hydroxyacyl-[acyl-carrier-protein] dehydratase: AZ30_11090.
12) trans-Oct-2-enoyl-[acp] <=> Octanoyl-[acp]. Octanoyl-[acp] + NAD+ <=> trans-Oct-2-enoyl-[acp] + NADH + H+ (R04958, EC 1.3.1.9). Catalysed by enoyl-[acyl-carrier protein] reductase I: AZ30_04805. Alternatively: Octanoyl-[acp] + NADP+ <=> trans-Oct-2-enoyl-[acp] + NADPH + H+ (R04959, EC 1.3.1.10). Catalysed by enoyl-[acyl-carrier protein] reductase I: AZ30_04805.
13) Octanoyl-[acp] + Malonyl-[acyl-carrier protein] <=> 3-Oxodecanoyl-[acp]. Octanoyl-[acp] + Malonyl-[acyl-carrier protein] <=> 3-Oxodecanoyl-[acp] + CO2 + Acyl-carrier protein (R04960, EC 2.3.1.179). Catalysed by 3-oxoacyl-[acyl-carrier-protein] synthase II: AZ30_04675.
14) 3-Oxodecanoyl-[acp] <=> (3R)-3-Hydroxydecanoyl-[acyl-carrier protein]. (3R)-3-Hydroxydecanoyl-[acyl-carrier protein] + NADP+ <=> 3-Oxodecanoyl-[acp] + NADPH (R04534, EC 1.1.1.100). Catalysed by 3-oxoacyl-[acyl-carrier protein] reductase: AZ30_05915, AZ30_06165.
15) (3R)-3-Hydroxydecanoyl-[acyl-carrier protein] <=> trans-Dec-2-enoyl-[acp]. (3R)-3-Hydroxydecanoyl-[acyl-carrier protein] <=> trans-Dec-2-enoyl-[acp] + H2O (R04535, EC 4.2.1.59). Catalysed by 3-hydroxyacyl-[acyl-carrier-protein] dehydratase: AZ30_11090.
16) trans-Dec-2-enoyl-[acp] <=> Decanoyl-[acp]. Decanoyl-[acp] + NAD+ <=> trans-Dec-2-enoyl-[acp] + NADH + H+ (R04961, EC 1.3.1.9). Catalysed by enoyl-[acyl-carrier protein] reductase I: AZ30_04805. Alternatively: Decanoyl-[acp] + NADP+ <=> trans-Dec-2-enoyl-[acp] + NADPH + H+ (R04962, EC 1.3.1.10). Catalysed by enoyl-[acyl-carrier protein] reductase I: AZ30_04805.
17) Decanoyl-[acp] + Malonyl-[acyl-carrier protein] <=> 3-Oxododecanoyl-[acp]. Decanoyl-[acp] + Malonyl-[acyl-carrier protein] <=> 3-Oxododecanoyl-[acp] + CO2 + Acyl-carrier protein (R04963, EC 2.3.1.179). Catalysed by 3-oxoacyl-[acyl-carrier-protein] synthase II: AZ30_04675.
18) 3-Oxododecanoyl-[acp] <=> (3R)-3-Hydroxydodecanoyl-[acyl-carrier protein]. (3R)-3-Hydroxydodecanoyl-[acyl-carrier protein] + NADP+ <=> 3-Oxododecanoyl-[acp] + NADPH + H+ (R04964, EC 1.1.1.100). Catalysed by 3-oxoacyl-[acyl-carrier protein] reductase: AZ30_05915, AZ30_06165.
19) (3R)-3-Hydroxydodecanoyl-[acyl-carrier protein] <=> trans-Dodec-2-enoyl-[acp]. (3R)-3-Hydroxydodecanoyl-[acyl-carrier protein] <=> trans-Dodec-2-enoyl-[acp] + H2O (R04965, EC 4.2.1.59). Catalysed by 3-hydroxyacyl-[acyl-carrier-protein] dehydratase: AZ30_11090.
20) trans-Dodec-2-enoyl-[acp] <=> Dodecanoyl-[acyl-carrier protein]. Dodecanoyl-[acyl-carrier protein] + NAD+ <=> trans-Dodec-2-enoyl-[acp] + NADH + H+ (R04724, EC 1.3.1.9). Catalysed by enoyl-[acyl-carrier protein] reductase I: AZ30_04805. Alternatively: Dodecanoyl-[acyl-carrier protein] + NADP+ <=> trans-Dodec-2-enoyl-[acp] + NADPH + H+ (R04725, EC 1.3.1.10). Catalysed by enoyl-[acyl-carrier protein] reductase I: AZ30_04805.
21) Dodecanoyl-[acyl-carrier protein] + Malonyl-[acyl-carrier protein] <=> 3-Oxotetradecanoyl-[acp]. Dodecanoyl-[acyl-carrier protein] + Malonyl-[acyl-carrier protein] <=> 3-Oxotetradecanoyl-[acp] + CO2 + Acyl-carrier protein (R04726, EC 2.3.1.179). Catalysed by 3-oxoacyl-[acyl-carrier-protein] synthase II: AZ30_04675.
22) 3-Oxotetradecanoyl-[acp] <=> (3R)-3-Hydroxytetradecanoyl-[acyl-carrier protein]. (3R)-3-Hydroxytetradecanoyl-[acyl-carrier protein] + NADP+ <=> 3-Oxotetradecanoyl-[acp] + NADPH + H+ (R04566, EC 1.1.1.100). Catalysed by 3-oxoacyl-[acyl-carrier protein] reductase: AZ30_05915, AZ30_06165.
23) (3R)-3-Hydroxytetradecanoyl-[acyl-carrier protein] <=> trans-Tetradec-2-enoyl-[acp]. (3R)-3-Hydroxytetradecanoyl-[acyl-carrier protein] <=> trans-Tetradec-2-enoyl-[acp] + H2O (R04568, EC 4.2.1.59). Catalysed by 3-hydroxyacyl-[acyl-carrier-protein] dehydratase: AZ30_11090.
24) trans-Tetradec-2-enoyl-[acp] <=> Tetradecanoyl-[acp]. Tetradecanoyl-[acp] + NAD+ <=> trans-Tetradec-2-enoyl-[acp] + NADH + H+ (R04966, EC 1.3.1.9). Catalysed by enoyl-[acyl-carrier protein] reductase I: AZ30_04805. Alternatively: Tetradecanoyl-[acp] + NADP+ <=> trans-Tetradec-2-enoyl-[acp] + NADPH + H+ (R04967, EC 1.3.1.10). Catalysed by enoyl-[acyl-carrier protein] reductase I: AZ30_04805.
25) Tetradecanoyl-[acp] + Malonyl-[acyl-carrier protein] <=> 3-Oxohexadecanoyl-[acp]. Tetradecanoyl-[acp] + Malonyl-[acyl-carrier protein] <=> 3-Oxohexadecanoyl-[acp] + CO2 + Acyl-carrier protein (R04968, EC 2.3.1.179). Catalysed by 3-oxoacyl-[acyl-carrier-protein] synthase II: AZ30_04675.
26) 3-Oxohexadecanoyl-[acp] <=> (3R)-3-Hydroxypalmitoyl-[acyl-carrier protein]. (3R)-3-Hydroxypalmitoyl-[acyl-carrier protein] + NADP+ <=> 3-Oxohexadecanoyl-[acp] + NADPH + H+ (R04543, EC 1.1.1.100). Catalysed by 3-oxoacyl-[acyl-carrier protein] reductase: AZ30_05915, AZ30_06165.
27) (3R)-3-Hydroxypalmitoyl-[acyl-carrier protein] <=> trans-Hexadec-2-enoyl-[acp]. (3R)-3-Hydroxypalmitoyl-[acyl-carrier protein] <=> trans-Hexadec-2-enoyl-[acp] + H2O (R04544, EC 4.2.1.59). Catalysed by 3-hydroxyacyl-[acyl-carrier-protein] dehydratase: AZ30_11090.
28) trans-Hexadec-2-enoyl-[acp] <=> Hexadecanoyl-[acp]. Hexadecanoyl-[acp] + NAD+ <=> trans-Hexadec-2-enoyl-[acp] + NADH + H+ (R04969, EC 1.3.1.9). Catalysed by enoyl-[acyl-carrier protein] reductase I: AZ30_04805. Alternatively: Hexadecanoyl-[acp] + NADP+ <=> trans-Hexadec-2-enoyl-[acp] + NADPH + H+ (R04970, EC 1.3.1.10). Catalysed by enoyl-[acyl-carrier protein] reductase I: AZ30_04805.

[Citrate cycle (TCA cycle, Krebs cycle) (module M00009, complete in this genome)]
1) Acetyl-CoA + Oxaloacetate <=> Citrate. Citrate + CoA <=> Acetyl-CoA + H2O + Oxaloacetate (R00351, EC 2.3.3.5). Catalysed by 2-methylcitrate synthase: AZ30_08580.
2) Citrate <=> Isocitrate. Citrate <=> cis-Aconitate + H2O (R01325, EC 4.2.1.3). Catalysed by aconitate hydratase A / 2-methylisocitrate dehydratase: AZ30_06570. Then: Isocitrate <=> cis-Aconitate + H2O (R01900, EC 4.2.1.3). Catalysed by aconitate hydratase A / 2-methylisocitrate dehydratase: AZ30_06570. Alternatively: Citrate <=> Isocitrate (R01324, EC 4.2.1.3). Catalysed by aconitate hydratase A / 2-methylisocitrate dehydratase: AZ30_06570.
3) Isocitrate <=> 2-Oxoglutarate. Isocitrate + NADP+ <=> Oxalosuccinate + NADPH + H+ (R01899, EC 1.1.1.42). Catalysed by isocitrate dehydrogenase: AZ30_08575. Then: Oxalosuccinate <=> 2-Oxoglutarate + CO2 (R00268, EC 1.1.1.42). Catalysed by isocitrate dehydrogenase: AZ30_08575. Alternatively: Isocitrate + NADP+ <=> 2-Oxoglutarate + CO2 + NADPH + H+ (R00267, EC 1.1.1.42). Catalysed by isocitrate dehydrogenase: AZ30_08575.
4) 2-Oxoglutarate + Enzyme N6-(lipoyl)lysine => [Dihydrolipoyllysine-residue succinyltransferase] S-succinyldihydrolipoyllysine. 2-Oxoglutarate + Thiamin diphosphate <=> 3-Carboxy-1-hydroxypropyl-ThPP + CO2 (R00621, EC 1.2.4.2). Catalysed by 2-oxoglutarate dehydrogenase E1 component: AZ30_06895. Then: 3-Carboxy-1-hydroxypropyl-ThPP + Enzyme N6-(lipoyl)lysine <=> [Dihydrolipoyllysine-residue succinyltransferase] S-succinyldihydrolipoyllysine + Thiamin diphosphate (R03316, EC 1.2.4.2). Catalysed by 2-oxoglutarate dehydrogenase E1 component: AZ30_06895. Alternatively: 2-Oxoglutarate + Enzyme N6-(lipoyl)lysine <=> [Dihydrolipoyllysine-residue succinyltransferase] S-succinyldihydrolipoyllysine + CO2 (R01700, EC 1.2.4.2). Catalysed by 2-oxoglutarate dehydrogenase E1 component: AZ30_06895.
5) [Dihydrolipoyllysine-residue succinyltransferase] S-succinyldihydrolipoyllysine => Succinyl-CoA + Enzyme N6-(dihydrolipoyl)lysine. Succinyl-CoA + Enzyme N6-(dihydrolipoyl)lysine <=> CoA + [Dihydrolipoyllysine-residue succinyltransferase] S-succinyldihydrolipoyllysine (R02570, EC 2.3.1.61). Catalysed by 2-oxoglutarate dehydrogenase E2 component (dihydrolipoamide succinyltransferase): AZ30_06890.
6) Enzyme N6-(dihydrolipoyl)lysine <=> Enzyme N6-(lipoyl)lysine. Enzyme N6-(dihydrolipoyl)lysine + NAD+ <=> Enzyme N6-(lipoyl)lysine + NADH + H+ (R07618, EC 1.8.1.4). Catalysed by dihydrolipoyl dehydrogenase: AZ30_05235, AZ30_07745.
- Alternative to steps 4-5: 2-Oxoglutarate <=> Succinyl-CoA. 2 Reduced ferredoxin + Succinyl-CoA + CO2 + 2 H+ <=> 2 Oxidized ferredoxin + 2-Oxoglutarate + CoA (R01197, EC 1.2.7.11, 1.2.7.3). Catalysed by 2-oxoglutarate/2-oxoacid ferredoxin oxidoreductase subunit alpha: AZ30_06210; 2-oxoglutarate/2-oxoacid ferredoxin oxidoreductase subunit beta: AZ30_06215.
7) Succinyl-CoA <=> Succinate. ATP + Succinate + CoA <=> ADP + Orthophosphate + Succinyl-CoA (R00405, EC 6.2.1.5). Catalysed by succinyl-CoA synthetase alpha subunit: AZ30_05990; succinyl-CoA synthetase beta subunit: sucC (AZ30_05985).
8) Succinate <=> Fumarate. Quinone + Succinate <=> Hydroquinone + Fumarate (R02164, EC 1.3.5.1). Catalysed by succinate dehydrogenase flavoprotein subunit: sdhA (AZ30_05490); succinate dehydrogenase iron-sulfur subunit: sdhB (AZ30_05495); succinate dehydrogenase cytochrome b subunit: AZ30_05485.
9) Fumarate <=> (S)-Malate. (S)-Malate <=> Fumarate + H2O (R01082, EC 4.2.1.2). Catalysed by fumarate hydratase, class II: fumC (AZ30_09405).
10) (S)-Malate <=> Oxaloacetate. (S)-Malate + Quinone <=> Oxaloacetate + Hydroquinone (R00361, EC 1.1.5.4). Catalysed by malate dehydrogenase (quinone): AZ30_12450, AZ30_13640.

[Tetrahydrofolate biosynthesis, GTP => THF (module M00126, complete in this genome)]
1) GTP <=> Formamidopyrimidine nucleoside triphosphate. GTP + H2O <=> Formamidopyrimidine nucleoside triphosphate (R00428, EC 3.5.4.16). Catalysed by GTP cyclohydrolase IB: AZ30_02865.
2) Formamidopyrimidine nucleoside triphosphate <=> 2,5-Diaminopyrimidine nucleoside triphosphate. Formamidopyrimidine nucleoside triphosphate + H2O <=> 2,5-Diaminopyrimidine nucleoside triphosphate + Formate (R05046, EC 3.5.4.16). Catalysed by GTP cyclohydrolase IB: AZ30_02865.
3) 2,5-Diaminopyrimidine nucleoside triphosphate <=> 2,5-Diamino-6-(5'-triphosphoryl-3',4'-trihydroxy-2'-oxopentyl)-amino-4-oxopyrimidine (R05048, EC 3.5.4.16). Catalysed by GTP cyclohydrolase IB: AZ30_02865.
4) 2,5-Diamino-6-(5'-triphosphoryl-3',4'-trihydroxy-2'-oxopentyl)-amino-4-oxopyrimidine <=> 7,8-Dihydroneopterin 3'-triphosphate. 7,8-Dihydroneopterin 3'-triphosphate + H2O <=> 2,5-Diamino-6-(5'-triphosphoryl-3',4'-trihydroxy-2'-oxopentyl)-amino-4-oxopyrimidine (R04639, EC 3.5.4.16). Catalysed by GTP cyclohydrolase IB: AZ30_02865.
5) 7,8-Dihydroneopterin 3'-triphosphate <=> Dihydroneopterin phosphate. Reaction R04638. No gene is listed for this step.
6) Dihydroneopterin phosphate <=> 7,8-Dihydroneopterin. Reaction R04621. No gene is listed for this step.
- Alternative to steps 5-6: 7,8-Dihydroneopterin 3'-triphosphate <=> 7,8-Dihydroneopterin. 7,8-Dihydroneopterin 3'-triphosphate + 3 H2O <=> 7,8-Dihydroneopterin + 3 Orthophosphate (R04620, EC 3.1.3.1). Catalysed by alkaline phosphatase: AZ30_13740.
7) 7,8-Dihydroneopterin <=> 6-(Hydroxymethyl)-7,8-dihydropterin. 7,8-Dihydroneopterin <=> Glycolaldehyde + 6-(Hydroxymethyl)-7,8-dihydropterin (R03504, EC 4.1.2.25). Catalysed by 7,8-dihydroneopterin aldolase/epimerase/oxygenase: AZ30_02525.
8) 6-(Hydroxymethyl)-7,8-dihydropterin <=> 6-Hydroxymethyl-7,8-dihydropterin diphosphate. ATP + 6-(Hydroxymethyl)-7,8-dihydropterin <=> AMP + 6-Hydroxymethyl-7,8-dihydropterin diphosphate (R03503, EC 2.7.6.3). Catalysed by 2-amino-4-hydroxy-6-hydroxymethyldihydropteridine diphosphokinase: AZ30_02530.
9) From the product of step 7: 6-(Hydroxymethyl)-7,8-dihydropterin <=> Dihydropteroate. 6-(Hydroxymethyl)-7,8-dihydropterin + 4-Aminobenzoate <=> Dihydropteroate + H2O (R03066, EC 2.5.1.15). Catalysed by dihydropteroate synthase: AZ30_02520.
10) From the product of step 8: 6-Hydroxymethyl-7,8-dihydropterin diphosphate <=> Dihydropteroate. 6-Hydroxymethyl-7,8-dihydropterin diphosphate + 4-Aminobenzoate <=> Diphosphate + Dihydropteroate (R03067, EC 2.5.1.15). Catalysed by dihydropteroate synthase: AZ30_02520.
11) Dihydropteroate <=> Dihydrofolate. ATP + Dihydropteroate + L-Glutamate <=> ADP + Orthophosphate + Dihydrofolate (R02237, EC 6.3.2.12, 6.3.2.17). Catalysed by dihydrofolate synthase / folylpolyglutamate synthase: AZ30_08425.
12) Dihydrofolate <=> Tetrahydrofolate. Tetrahydrofolate + NAD+ <=> Dihydrofolate + NADH + H+ (R00936, EC 1.5.1.3). Catalysed by dihydrofolate reductase: AZ30_06965. Alternatively: Tetrahydrofolate + NADP+ <=> Dihydrofolate + NADPH + H+ (R00939, EC 1.5.1.3). Catalysed by dihydrofolate reductase: AZ30_06965.

[Pentose phosphate pathway (Pentose phosphate cycle) (module M00004, complete in this genome)]
1) beta-D-Glucose 6-phosphate <=> D-Glucono-1,5-lactone 6-phosphate. beta-D-Glucose 6-phosphate + NADP+ <=> D-Glucono-1,5-lactone 6-phosphate + NADPH + H+ (R02736, EC 1.1.1.363, 1.1.1.49). Catalysed by glucose-6-phosphate 1-dehydrogenase: AZ30_07680. Alternatively: beta-D-Glucose 6-phosphate + NAD+ <=> D-Glucono-1,5-lactone 6-phosphate + NADH + H+ (R10907, EC 1.1.1.363). Catalysed by glucose-6-phosphate 1-dehydrogenase: AZ30_07680.
2) D-Glucono-1,5-lactone 6-phosphate <=> 6-Phospho-D-gluconate. D-Glucono-1,5-lactone 6-phosphate + H2O <=> 6-Phospho-D-gluconate (R02035, EC 3.1.1.31). Catalysed by 6-phosphogluconolactonase: AZ30_10245.
3) 6-Phospho-D-gluconate <=> D-Ribulose 5-phosphate. 6-Phospho-D-gluconate + NADP+ <=> D-Ribulose 5-phosphate + CO2 + NADPH + H+ (R01528, EC 1.1.1.44). Catalysed by 6-phosphogluconate dehydrogenase: AZ30_07705. Alternatively: 6-Phospho-D-gluconate + NAD+ <=> D-Ribulose 5-phosphate + CO2 + NADH + H+ (R10221, EC 1.1.1.343). Catalysed by 6-phosphogluconate dehydrogenase: AZ30_07705.
4) D-Ribulose 5-phosphate <=> D-Xylulose 5-phosphate (R01529, EC 5.1.3.1). Catalysed by ribulose-phosphate 3-epimerase: AZ30_05870.
5) From the product of step 3: D-Ribulose 5-phosphate <=> D-Ribose 5-phosphate. D-Ribose 5-phosphate <=> D-Ribulose 5-phosphate (R01056, EC 5.3.1.6). Catalysed by ribose 5-phosphate isomerase A: AZ30_12305.
6) D-Ribose 5-phosphate + D-Xylulose 5-phosphate <=> Sedoheptulose 7-phosphate + D-Glyceraldehyde 3-phosphate. Sedoheptulose 7-phosphate + D-Glyceraldehyde 3-phosphate <=> D-Ribose 5-phosphate + D-Xylulose 5-phosphate (R01641, EC 2.2.1.1). Catalysed by transketolase: AZ30_06535.
7) Sedoheptulose 7-phosphate + D-Glyceraldehyde 3-phosphate <=> D-Erythrose 4-phosphate + D-Fructose 6-phosphate (R08575, EC 2.2.1.2). Catalysed by transaldolase: AZ30_09015.
8) D-Erythrose 4-phosphate + D-Xylulose 5-phosphate <=> D-Fructose 6-phosphate + D-Glyceraldehyde 3-phosphate. D-Fructose 6-phosphate + D-Glyceraldehyde 3-phosphate <=> D-Erythrose 4-phosphate + D-Xylulose 5-phosphate (R01067, EC 2.2.1.1). Catalysed by transketolase: AZ30_06535.
9) D-Fructose 6-phosphate <=> alpha-D-Glucose 6-phosphate. alpha-D-Glucose 6-phosphate <=> D-Fructose 6-phosphate (R13199, EC 5.3.1.9). Catalysed by glucose-6-phosphate isomerase: AZ30_04570.
10) alpha-D-Glucose 6-phosphate <=> beta-D-Glucose 6-phosphate (R02739, EC 5.3.1.9). Catalysed by glucose-6-phosphate isomerase: AZ30_04570.

[Valine/isoleucine biosynthesis, pyruvate => valine / 2-oxobutanoate => isoleucine (module M00019, complete in this genome)]
1) Pyruvate <=> (S)-2-Acetolactate. (S)-2-Acetolactate + CO2 <=> 2 Pyruvate (R00226, EC 2.2.1.6). Catalysed by acetolactate synthase I/II/III large subunit: AZ30_10840, AZ30_11675; acetolactate synthase I/III small subunit: AZ30_10845.
2) (S)-2-Acetolactate <=> 3-Hydroxy-3-methyl-2-oxobutanoic acid (R05071, EC 1.1.1.86). Catalysed by ketol-acid reductoisomerase: AZ30_10850.
3) 3-Hydroxy-3-methyl-2-oxobutanoic acid => (R)-2,3-Dihydroxy-3-methylbutanoate. (R)-2,3-Dihydroxy-3-methylbutanoate + NADP+ <=> 3-Hydroxy-3-methyl-2-oxobutanoic acid + NADPH + H+ (R04440, EC 1.1.1.86). Catalysed by ketol-acid reductoisomerase: AZ30_10850.
- Alternative to steps 2-3: (S)-2-Acetolactate => (R)-2,3-Dihydroxy-3-methylbutanoate. (R)-2,3-Dihydroxy-3-methylbutanoate + NADP+ <=> (S)-2-Acetolactate + NADPH + H+ (R04439, EC 1.1.1.86). Catalysed by ketol-acid reductoisomerase: AZ30_10850.
4) (R)-2,3-Dihydroxy-3-methylbutanoate <=> 3-Methyl-2-oxobutanoic acid. (R)-2,3-Dihydroxy-3-methylbutanoate <=> 3-Methyl-2-oxobutanoic acid + H2O (R04441, EC 4.2.1.9). Catalysed by dihydroxy-acid dehydratase: AZ30_10835.
5) 3-Methyl-2-oxobutanoic acid <=> L-Valine. L-Valine + 2-Oxoglutarate <=> 3-Methyl-2-oxobutanoic acid + L-Glutamate (R01214, EC 2.6.1.42). Catalysed by branched-chain amino acid aminotransferase: AZ30_02805.
6) New starting compound: 2-Oxobutanoate <=> (S)-2-Aceto-2-hydroxybutanoate. Pyruvate + 2-Oxobutanoate <=> (S)-2-Aceto-2-hydroxybutanoate + CO2 (R08648, EC 2.2.1.6). Catalysed by acetolactate synthase I/II/III large subunit: AZ30_10840, AZ30_11675; acetolactate synthase I/III small subunit: AZ30_10845.
7) (S)-2-Aceto-2-hydroxybutanoate <=> (R)-3-Hydroxy-3-methyl-2-oxopentanoate (R05069, EC 1.1.1.86). Catalysed by ketol-acid reductoisomerase: AZ30_10850.
8) (R)-3-Hydroxy-3-methyl-2-oxopentanoate => (R)-2,3-Dihydroxy-3-methylpentanoate. (R)-2,3-Dihydroxy-3-methylpentanoate + NADP+ <=> (R)-3-Hydroxy-3-methyl-2-oxopentanoate + NADPH + H+ (R05068, EC 1.1.1.86). Catalysed by ketol-acid reductoisomerase: AZ30_10850.
9) (R)-2,3-Dihydroxy-3-methylpentanoate <=> (S)-3-Methyl-2-oxopentanoic acid. (R)-2,3-Dihydroxy-3-methylpentanoate <=> (S)-3-Methyl-2-oxopentanoic acid + H2O (R05070, EC 4.2.1.9). Catalysed by dihydroxy-acid dehydratase: AZ30_10835.
10) (S)-3-Methyl-2-oxopentanoic acid <=> L-Isoleucine. L-Isoleucine + 2-Oxoglutarate <=> (S)-3-Methyl-2-oxopentanoic acid + L-Glutamate (R02199, EC 2.6.1.42). Catalysed by branched-chain amino acid aminotransferase: AZ30_02805.

[De novo purine biosynthesis, PRPP + glutamine => IMP (module M00048, complete in this genome)]
1) 5-Phospho-alpha-D-ribose 1-diphosphate + L-Glutamine <=> 5-Phosphoribosylamine. 5-Phosphoribosylamine + Diphosphate + L-Glutamate <=> L-Glutamine + 5-Phospho-alpha-D-ribose 1-diphosphate + H2O (R01072, EC 2.4.2.14). Catalysed by amidophosphoribosyltransferase: AZ30_05110.
2) 5-Phosphoribosylamine <=> 5'-Phosphoribosylglycinamide. ATP + 5-Phosphoribosylamine + Glycine <=> ADP + Orthophosphate + 5'-Phosphoribosylglycinamide (R04144, EC 6.3.4.13). Catalysed by phosphoribosylamine---glycine ligase: AZ30_05130.
3) 5'-Phosphoribosylglycinamide <=> 5'-Phosphoribosyl-N-formylglycinamide. 10-Formyltetrahydrofolate + 5'-Phosphoribosylglycinamide <=> Tetrahydrofolate + 5'-Phosphoribosyl-N-formylglycinamide (R04325, EC 2.1.2.2). Catalysed by phosphoribosylglycinamide formyltransferase 1: AZ30_05120.
4) 5'-Phosphoribosyl-N-formylglycinamide <=> 2-(Formamido)-N1-(5'-phosphoribosyl)acetamidine. ATP + 5'-Phosphoribosyl-N-formylglycinamide + L-Glutamine + H2O <=> ADP + Orthophosphate + 2-(Formamido)-N1-(5'-phosphoribosyl)acetamidine + L-Glutamate (R04463, EC 6.3.5.3). Catalysed by phosphoribosylformylglycinamidine synthase subunit PurS: AZ30_05095; phosphoribosylformylglycinamidine synthase subunit PurQ / glutaminase: AZ30_05100; phosphoribosylformylglycinamidine synthase subunit PurL: AZ30_05105.
5) 2-(Formamido)-N1-(5'-phosphoribosyl)acetamidine <=> Aminoimidazole ribotide. ATP + 2-(Formamido)-N1-(5'-phosphoribosyl)acetamidine <=> ADP + Orthophosphate + Aminoimidazole ribotide (R04208, EC 6.3.3.1). Catalysed by phosphoribosylformylglycinamidine cyclo-ligase: AZ30_05115.
6) Aminoimidazole ribotide <=> 5-Carboxyamino-1-(5-phospho-D-ribosyl)imidazole. ATP + Aminoimidazole ribotide + HCO3- <=> ADP + Orthophosphate + 5-Carboxyamino-1-(5-phospho-D-ribosyl)imidazole (R07404, EC 6.3.4.18). Catalysed by 5-(carboxyamino)imidazole ribonucleotide synthase: AZ30_05085.
7) 5-Carboxyamino-1-(5-phospho-D-ribosyl)imidazole <=> 1-(5-Phospho-D-ribosyl)-5-amino-4-imidazolecarboxylate (R07405, EC 5.4.99.18). Catalysed by 5-(carboxyamino)imidazole ribonucleotide mutase: AZ30_05080.
8) 1-(5-Phospho-D-ribosyl)-5-amino-4-imidazolecarboxylate <=> 1-(5'-Phosphoribosyl)-5-amino-4-(N-succinocarboxamide)-imidazole. ATP + 1-(5-Phospho-D-ribosyl)-5-amino-4-imidazolecarboxylate + L-Aspartate <=> ADP + Orthophosphate + 1-(5'-Phosphoribosyl)-5-amino-4-(N-succinocarboxamide)-imidazole (R04591, EC 6.3.2.6). Catalysed by phosphoribosylaminoimidazole-succinocarboxamide synthase: AZ30_05090.
9) 1-(5'-Phosphoribosyl)-5-amino-4-(N-succinocarboxamide)-imidazole <=> 1-(5'-Phosphoribosyl)-5-amino-4-imidazolecarboxamide. 1-(5'-Phosphoribosyl)-5-amino-4-(N-succinocarboxamide)-imidazole <=> Fumarate + 1-(5'-Phosphoribosyl)-5-amino-4-imidazolecarboxamide (R04559, EC 4.3.2.2). Catalysed by adenylosuccinate lyase: AZ30_10170.
10) 1-(5'-Phosphoribosyl)-5-amino-4-imidazolecarboxamide <=> 1-(5'-Phosphoribosyl)-5-formamido-4-imidazolecarboxamide. 10-Formyltetrahydrofolate + 1-(5'-Phosphoribosyl)-5-amino-4-imidazolecarboxamide <=> Tetrahydrofolate + 1-(5'-Phosphoribosyl)-5-formamido-4-imidazolecarboxamide (R04560, EC 2.1.2.3). Catalysed by phosphoribosylaminoimidazolecarboxamide formyltransferase / IMP cyclohydrolase: AZ30_05125.
11) 1-(5'-Phosphoribosyl)-5-formamido-4-imidazolecarboxamide <=> IMP. IMP + H2O <=> 1-(5'-Phosphoribosyl)-5-formamido-4-imidazolecarboxamide (R01127, EC 3.5.4.10). Catalysed by phosphoribosylaminoimidazolecarboxamide formyltransferase / IMP cyclohydrolase: AZ30_05125.

[Glycolysis (Embden-Meyerhof pathway), glucose => pyruvate (module M00001, complete in this genome)]
1) alpha-D-Glucose <=> alpha-D-Glucose 6-phosphate. ATP + alpha-D-Glucose <=> ADP + alpha-D-Glucose 6-phosphate (R01786, EC 2.7.1.2). Catalysed by glucokinase: AZ30_07885.
2) alpha-D-Glucose 6-phosphate <=> D-Fructose 6-phosphate. Reaction R13199 (AZ30_04570), as in step 9 of module M00004.
3) D-Fructose 6-phosphate <=> D-Fructose 1,6-bisphosphate. ATP + D-Fructose 6-phosphate <=> ADP + D-Fructose 1,6-bisphosphate (R00756, EC 2.7.1.11). Catalysed by 6-phosphofructokinase 1: AZ30_08605.
4) D-Fructose 1,6-bisphosphate <=> Glycerone phosphate + D-Glyceraldehyde 3-phosphate (R01068, EC 4.1.2.13). Catalysed by fructose-bisphosphate aldolase, class I: AZ30_13635; fructose-bisphosphate aldolase, class II: AZ30_11220.
5) Glycerone phosphate <=> D-Glyceraldehyde 3-phosphate. D-Glyceraldehyde 3-phosphate <=> Glycerone phosphate (R01015, EC 5.3.1.1). Catalysed by triosephosphate isomerase (TIM): tpiA (AZ30_04025).
6) D-Glyceraldehyde 3-phosphate <=> 3-Phospho-D-glyceroyl phosphate. D-Glyceraldehyde 3-phosphate + Orthophosphate + NAD+ <=> 3-Phospho-D-glyceroyl phosphate + NADH + H+ (R01061, EC 1.2.1.12, 1.2.1.59). Catalysed by glyceraldehyde 3-phosphate dehydrogenase (phosphorylating): gapA (AZ30_04015); glyceraldehyde-3-phosphate dehydrogenase (NAD(P)+) (phosphorylating): gapA (AZ30_08540). Alternatively: D-Glyceraldehyde 3-phosphate + Orthophosphate + NADP+ <=> 3-Phospho-D-glyceroyl phosphate + NADPH + H+ (R01063, EC 1.2.1.59). Catalysed by glyceraldehyde-3-phosphate dehydrogenase (NAD(P)+) (phosphorylating): gapA.
7) 3-Phospho-D-glyceroyl phosphate <=> 3-Phospho-D-glycerate. ATP + 3-Phospho-D-glycerate <=> ADP + 3-Phospho-D-glyceroyl phosphate (R01512, EC 2.7.2.3). Catalysed by phosphoglycerate kinase: AZ30_04020.
8) 3-Phospho-D-glycerate <=> 2-Phospho-D-glycerate. 2-Phospho-D-glycerate <=> 3-Phospho-D-glycerate (R01518, EC 5.4.2.11, 5.4.2.12). Catalysed by 2,3-bisphosphoglycerate-dependent phosphoglycerate mutase: AZ30_01930, gpmA (AZ30_12705); 2,3-bisphosphoglycerate-independent phosphoglycerate mutase: AZ30_04030.
9) 2-Phospho-D-glycerate <=> Phosphoenolpyruvate. 2-Phospho-D-glycerate <=> Phosphoenolpyruvate + H2O (R00658, EC 4.2.1.11). Catalysed by enolase 1/2/3: AZ30_04035.
10) Phosphoenolpyruvate <=> Pyruvate. ATP + Pyruvate <=> ADP + Phosphoenolpyruvate (R00200, EC 2.7.1.40). Catalysed by pyruvate kinase: AZ30_08600.

[Methionine biosynthesis, aspartate => homoserine => methionine (module M00017, complete in this genome)]
1) L-Aspartate <=> 4-Phospho-L-aspartate. ATP + L-Aspartate <=> ADP + 4-Phospho-L-aspartate (R00480, EC 2.7.2.4). Catalysed by aspartate kinase: AZ30_06455, AZ30_06785.
2) 4-Phospho-L-aspartate <=> L-Aspartate 4-semialdehyde. L-Aspartate 4-semialdehyde + Orthophosphate + NADP+ <=> 4-Phospho-L-aspartate + NADPH + H+ (R02291, EC 1.2.1.11). Catalysed by aspartate-semialdehyde dehydrogenase: AZ30_06790.
3) L-Aspartate 4-semialdehyde <=> L-Homoserine. L-Homoserine + NAD+ <=> L-Aspartate 4-semialdehyde + NADH + H+ (R01773, EC 1.1.1.3). Catalysed by homoserine dehydrogenase: AZ30_06460. Alternatively: L-Homoserine + NADP+ <=> L-Aspartate 4-semialdehyde + NADPH + H+ (R01775, EC 1.1.1.3). Catalysed by homoserine dehydrogenase: AZ30_06460.
4) L-Homoserine <=> O-Succinyl-L-homoserine. Succinyl-CoA + L-Homoserine <=> CoA + O-Succinyl-L-homoserine (R01777, EC 2.3.1.46). Catalysed by homoserine O-acetyltransferase/O-succinyltransferase: AZ30_00060.
5) O-Succinyl-L-homoserine <=> L-Cystathionine. O-Succinyl-L-homoserine + L-Cysteine <=> L-Cystathionine + Succinate (R03260, EC 2.5.1.48). Catalysed by cystathionine gamma-synthase: AZ30_01840.
6) From the product of step 3: L-Homoserine <=> O-Phospho-L-homoserine. ATP + L-Homoserine <=> ADP + O-Phospho-L-homoserine (R01771, EC 2.7.1.39). Catalysed by homoserine kinase: AZ30_06470.
7) O-Phospho-L-homoserine <=> L-Cystathionine. Reaction R13363. No gene is listed for this step.
8) L-Cystathionine <=> L-Homocysteine. L-Cystathionine + H2O <=> L-Homocysteine + Ammonia + Pyruvate (R01286, EC 4.4.1.13). Catalysed by cysteine-S-conjugate beta-lyase: AZ30_01835.
9) L-Homocysteine <=> L-Methionine. 5-Methyltetrahydrofolate + L-Homocysteine <=> Tetrahydrofolate + L-Methionine (R00946, EC 2.1.1.13). Catalysed by methionine synthase / methylenetetrahydrofolate reductase (NADH): AZ30_01830. Alternatively: 5-Methyltetrahydropteroyltri-L-glutamate + L-Homocysteine <=> Tetrahydropteroyltri-L-glutamate + L-Methionine (R04405, EC 2.1.1.14). Catalysed by 5-methyltetrahydropteroyltriglutamate--homocysteine methyltransferase: AZ30_01825.

[Riboflavin biosynthesis, plants and bacteria, GTP => riboflavin/FMN/FAD (module M00125, complete in this genome)]
1) GTP <=> 2,5-Diamino-6-(5-phospho-D-ribosylamino)pyrimidin-4(3H)-one. GTP + 4 H2O <=> Formate + 2,5-Diamino-6-(5-phospho-D-ribosylamino)pyrimidin-4(3H)-one + 2 Orthophosphate (R00425, EC 3.5.4.25). Catalysed by 3,4-dihydroxy 2-butanone 4-phosphate synthase / GTP cyclohydrolase II: AZ30_08945.
2) 2,5-Diamino-6-(5-phospho-D-ribosylamino)pyrimidin-4(3H)-one <=> 5-Amino-6-(5'-phosphoribosylamino)uracil. 2,5-Diamino-6-(5-phospho-D-ribosylamino)pyrimidin-4(3H)-one + H2O <=> 5-Amino-6-(5'-phosphoribosylamino)uracil + Ammonia (R03459, EC 3.5.4.26). Catalysed by diaminohydroxyphosphoribosylaminopyrimidine deaminase / 5-amino-6-(5-phosphoribosylamino)uracil reductase: AZ30_08955.
3) 5-Amino-6-(5'-phosphoribosylamino)uracil <=> 5-Amino-6-(5'-phospho-D-ribitylamino)uracil. 5-Amino-6-(5'-phospho-D-ribitylamino)uracil + NADP+ <=> 5-Amino-6-(5'-phosphoribosylamino)uracil + NADPH + H+ (R03458, EC 1.1.1.193). Catalysed by diaminohydroxyphosphoribosylaminopyrimidine deaminase / 5-amino-6-(5-phosphoribosylamino)uracil reductase: AZ30_08955.
4) 5-Amino-6-(5'-phospho-D-ribitylamino)uracil <=> 5-Amino-6-(1-D-ribitylamino)uracil. 5-Amino-6-(5'-phospho-D-ribitylamino)uracil + H2O <=> 5-Amino-6-(1-D-ribitylamino)uracil + Orthophosphate (R07280, EC 3.1.3.104). Catalysed by 5-amino-6-(5-phospho-D-ribitylamino)uracil phosphatase: AZ30_04615.
5) New starting compound: D-Ribulose 5-phosphate <=> L-3,4-Dihydroxybutan-2-one 4-phosphate. D-Ribulose 5-phosphate <=> L-3,4-Dihydroxybutan-2-one 4-phosphate + Formate (R07281, EC 4.1.99.12). Catalysed by 3,4-dihydroxy 2-butanone 4-phosphate synthase / GTP cyclohydrolase II: AZ30_08945.
